A KEGG organism pathway
Organism: Mycobacterium tuberculosis Beijing/NITR203 (Prokaryotes > Bacteria > Actinomycetota > Mycobacterium)
Genes are placed on KEGG's reference pathway by orthology. The organism may not use every step.

[Reaction sequence 1 (genes listed for only part of it)]
Step 1: L-Aspartate => 4-Phospho-L-aspartate. ATP + L-Aspartate <=> ADP + 4-Phospho-L-aspartate (R00480, EC 2.7.2.4). Catalysed by aspartate kinase: J112_19935.
Step 2: 4-Phospho-L-aspartate => L-Aspartate 4-semialdehyde. L-Aspartate 4-semialdehyde + Orthophosphate + NADP+ <=> 4-Phospho-L-aspartate + NADPH + H+ (R02291, EC 1.2.1.11). Catalysed by aspartate-semialdehyde dehydrogenase: J112_19930.
Step 3: L-Aspartate 4-semialdehyde <=> L-Homoserine. L-Homoserine + NAD+ <=> L-Aspartate 4-semialdehyde + NADH + H+ (R01773, EC 1.1.1.3). Catalysed by homoserine dehydrogenase: J112_06970. Alternatively: L-Homoserine + NADP+ <=> L-Aspartate 4-semialdehyde + NADPH + H+ (R01775, EC 1.1.1.3). Catalysed by homoserine dehydrogenase: J112_06970.
Step 4: L-Homoserine <=> O-Succinyl-L-homoserine. Succinyl-CoA + L-Homoserine <=> CoA + O-Succinyl-L-homoserine (R01777, EC 2.3.1.46). Catalysed by homoserine O-acetyltransferase/O-succinyltransferase: metX (J112_17955).
Step 5: O-Succinyl-L-homoserine => L-Cystathionine. O-Succinyl-L-homoserine + L-Cysteine <=> L-Cystathionine + Succinate (R03260, EC 2.5.1.48). Catalysed by cystathionine gamma-synthase: J112_05825.
Step 6: From the product of step 3: L-Homoserine => O-Phospho-L-homoserine. ATP + L-Homoserine <=> ADP + O-Phospho-L-homoserine (R01771, EC 2.7.1.39). Catalysed by homoserine kinase: J112_06985.
Step 7: O-Phospho-L-homoserine => L-Cystathionine. Reaction R13363. No gene is listed for this step.
Step 8: L-Cystathionine => L-Homocysteine. L-Cystathionine + H2O <=> L-Homocysteine + Ammonia + Pyruvate (R01286, EC 4.4.1.13). Catalysed by cysteine-S-conjugate beta-lyase: J112_12280, J112_00410.
Step 9: L-Homocysteine => L-Methionine. 5-Methyltetrahydrofolate + L-Homocysteine <=> Tetrahydrofolate + L-Methionine (R00946, EC 2.1.1.13). Catalysed by 5-methyltetrahydrofolate--homocysteine methyltransferase: J112_11375. Alternatively: 5-Methyltetrahydropteroyltri-L-glutamate + L-Homocysteine <=> Tetrahydropteroyltri-L-glutamate + L-Methionine (R04405, EC 2.1.1.14). Catalysed by 5-methyltetrahydropteroyltriglutamate--homocysteine methyltransferase: J112_06110.

[Reaction sequence 2]
Step 1: L-Serine <=> O-Acetyl-L-serine. L-Serine + Acetyl-CoA <=> O-Acetyl-L-serine + CoA (R00586, EC 2.3.1.30). Catalysed by serine O-acetyltransferase: J112_12530.
Step 2: O-Acetyl-L-serine + Hydrogen sulfide => L-Cysteine. O-Acetyl-L-serine + Hydrogen sulfide <=> L-Cysteine + Acetate (R00897, EC 2.5.1.47). Catalysed by cysteine synthase: J112_19800, J112_12525.

[Reaction sequence 3 (genes listed for only part of it)]
Step 1: L-Methionine => S-Adenosyl-L-methionine. Orthophosphate + Diphosphate + S-Adenosyl-L-methionine <=> ATP + L-Methionine + H2O (R00177, EC 2.5.1.6). Catalysed by S-adenosylmethionine synthetase: J112_07500.
Step 2: S-Adenosyl-L-methionine => S-Adenosyl-L-homocysteine. Reaction R04858. No gene is listed for this step.
Step 3: S-Adenosyl-L-homocysteine => L-Homocysteine. S-Adenosyl-L-homocysteine + H2O <=> Adenosine + L-Homocysteine (R00192, EC 3.13.2.1). Catalysed by adenosylhomocysteinase: J112_17455.
Step 4: L-Serine + L-Homocysteine => L-Cystathionine. L-Serine + L-Homocysteine <=> L-Cystathionine + H2O (R01290, EC 4.2.1.22). Catalysed by cystathionine beta-synthase: J112_05815.

[Further reactions]
  S-Adenosylmethioninamine => 5'-Methylthioadenosine. S-Adenosylmethioninamine + Putrescine <=> 5'-Methylthioadenosine + Spermidine (R01920, EC 2.5.1.16). Catalysed by spermidine synthase: J112_13950.
  5'-Methylthioadenosine => 5-Methylthio-D-ribose. 5'-Methylthioadenosine + H2O <=> Adenine + 5-Methylthio-D-ribose (R01401, EC 3.2.2.9). Catalysed by adenosylhomocysteine nucleosidase: J112_00505.
  5'-Methylthioadenosine => S-Methyl-5-thio-D-ribose 1-phosphate. 5'-Methylthioadenosine + Orthophosphate <=> Adenine + S-Methyl-5-thio-D-ribose 1-phosphate (R01402, EC 2.4.2.28). Catalysed by 5'-methylthioadenosine phosphorylase: J112_02865; purine-nucleoside/S-methyl-5'-thioadenosine phosphorylase / adenosine deaminase: J112_11520.
  S-Adenosyl-L-homocysteine => S-Ribosyl-L-homocysteine. S-Adenosyl-L-homocysteine + H2O <=> S-Ribosyl-L-homocysteine + Adenine (R00194, EC 3.2.2.9). Catalysed by adenosylhomocysteine nucleosidase: J112_00505.
  Methanethiol => L-Methionine. O-Acetyl-L-homoserine + Methanethiol <=> L-Methionine + Acetate (R00651, EC 2.5.1.49). Catalysed by O-acetylhomoserine (thiol)-lyase: J112_17950.
  L-Homocysteine => L-Methionine. S-Methyl-L-methionine + L-Homocysteine <=> 2 L-Methionine (R11063, EC 2.1.1.10). Catalysed by homocysteine S-methyltransferase: mmuM (J112_13190).
  L-Homoserine => O-Acetyl-L-homoserine. Acetyl-CoA + L-Homoserine <=> CoA + O-Acetyl-L-homoserine (R01776, EC 2.3.1.31). Catalysed by homoserine O-acetyltransferase/O-succinyltransferase: metX.
  O-Acetyl-L-homoserine => L-Homocysteine. O-Acetyl-L-homoserine + Hydrogen sulfide <=> L-Homocysteine + Acetate (R01287, EC 2.5.1.49). Catalysed by O-acetylhomoserine (thiol)-lyase: J112_17950.
  O-Acetyl-L-homoserine => L-Homocysteine. O-Acetyl-L-homoserine + Thiosulfate + Thioredoxin + H+ <=> L-Homocysteine + Sulfite + Thioredoxin disulfide + Acetate (R02026). Catalysed by cystathionine gamma-synthase: J112_05825; O-acetylhomoserine (thiol)-lyase: J112_17950.
  O-Acetyl-L-homoserine => L-Cystathionine. O-Acetyl-L-homoserine + L-Cysteine <=> L-Cystathionine + Acetate (R03217, EC 2.5.1.48). Catalysed by cystathionine gamma-synthase: J112_05825.
  O-Succinyl-L-homoserine => 2-Oxobutanoate. O-Succinyl-L-homoserine + H2O <=> 2-Oxobutanoate + Succinate + Ammonia (R00999, EC 2.5.1.48). Catalysed by cystathionine gamma-synthase: J112_05825.
  2-Oxobutanoate <=> (S)-2-Aminobutanoate. (S)-2-Aminobutanoate + 2-Oxoglutarate <=> 2-Oxobutanoate + L-Glutamate (R10991, EC 2.6.1.42). Catalysed by branched-chain amino acid aminotransferase: J112_11850.
  (S)-2-Aminobutanoate => gamma-L-Glutamyl-L-2-aminobutyrate. ATP + L-Glutamate + (S)-2-Aminobutanoate <=> ADP + Orthophosphate + gamma-L-Glutamyl-L-2-aminobutyrate (R10993, EC 6.3.2.2). Catalysed by glutamate---cysteine ligase: J112_19905.
  O-Succinyl-L-homoserine => L-Homocysteine. O-Succinyl-L-homoserine + Hydrogen sulfide <=> L-Homocysteine + Succinate (R01288, EC 2.5.1.48, 2.5.1.-). Catalysed by cystathionine gamma-synthase: J112_05825; O-succinylhomoserine sulfhydrylase: J112_02090.
  L-Cysteine <=> Pyruvate. L-Cysteine + H2O <=> Hydrogen sulfide + Pyruvate + Ammonia (R00782, EC 4.4.1.13). Catalysed by cysteine-S-conjugate beta-lyase: J112_12280, J112_00410.
  Mercaptopyruvate => Pyruvate. Mercaptopyruvate + Thioredoxin <=> Hydrogen sulfide + Pyruvate + Thioredoxin disulfide (R03105, EC 2.8.1.2). Catalysed by thiosulfate/3-mercaptopyruvate sulfurtransferase: J112_17645, J112_04380, J112_12270, J112_16705.
  L-Cystine => Thiocysteine. L-Cystine + H2O <=> Pyruvate + Ammonia + Thiocysteine (R02408, EC 4.4.1.13). Catalysed by cysteine-S-conjugate beta-lyase: J112_12280, J112_00410.
  L-Serine => Dehydroalanine. L-Serine <=> Dehydroalanine + H2O (R00590, EC 4.3.1.17). Catalysed by L-serine dehydratase: J112_00370.
  O-Phospho-L-serine <=> 3-Phosphonooxypyruvate. O-Phospho-L-serine + 2-Oxoglutarate <=> 3-Phosphonooxypyruvate + L-Glutamate (R04173, EC 2.6.1.52). Catalysed by phosphoserine aminotransferase: J112_04755.
  3-Phosphonooxypyruvate <=> 3-Phospho-D-glycerate. 3-Phospho-D-glycerate + NAD+ <=> 3-Phosphonooxypyruvate + NADH + H+ (R01513, EC 1.1.1.95). Catalysed by D-3-phosphoglycerate dehydrogenase / 2-oxoglutarate reductase: J112_16035, J112_03890.
  O-Phospho-L-serine => L-Cysteine. O-Phospho-L-serine + Hydrogen sulfide <=> L-Cysteine + Orthophosphate (R07274, EC 2.5.1.47). Catalysed by cysteine synthase: J112_19800, J112_12525.
  O-Phospho-L-serine => S-Sulfo-L-cysteine. O-Phospho-L-serine + Thiosulfate <=> S-Sulfo-L-cysteine + Orthophosphate (R12092, EC 2.8.5.1). Catalysed by S-sulfo-L-cysteine synthase (3-phospho-L-serine-dependent): J112_04555.
  (2R)-3-Sulfolactate <=> 3-Sulfopyruvate. (2R)-3-Sulfolactate + NAD+ <=> 3-Sulfopyruvate + NADH + H+ (R07136, EC 1.1.1.37). Catalysed by malate dehydrogenase: J112_06680.

[Compounds on the reference map, across all species]
S-Adenosyl-L-methionine; S-Adenosyl-L-homocysteine; Pyruvate; L-Alanine; L-Aspartate; Glutathione; Sulfate; L-Serine; L-Methionine; Sulfite; L-Cysteine; 2-Oxobutanoate; L-Homocysteine; 5'-Methylthioadenosine; 3-Phospho-D-glycerate; L-Homoserine; Hydrogen sulfide; Methanethiol; L-Aspartate 4-semialdehyde; L-Cystine; L-Cysteate; 3-Sulfino-L-alanine; D-Cysteine; Mercaptopyruvate; O-Acetyl-L-serine; O-Phospho-L-serine; O-Acetyl-L-homoserine; O-Succinyl-L-homoserine; S-Adenosylmethioninamine; 4-Methylthio-2-oxobutanoic acid; 1-Aminocyclopropane-1-carboxylate; L-Homocystine; Thiocysteine; Dehydroalanine; L-Cystathionine; (S)-2-Aminobutanoate; L-Methionine S-oxide; 4-Phospho-L-aspartate; 5-Methylthio-D-ribose; N-Formylmethionine; 3-Phosphonooxypyruvate; S-Inosyl-L-homocysteine; S-Ribosyl-L-homocysteine; S-Methyl-5-thio-D-ribose 1-phosphate; S-Methyl-5-thio-D-ribulose 1-phosphate; Nicotianamine; Aminoacyl-L-methionine; S-Glutathionyl-L-cysteine; 3-Sulfinylpyruvate; 3-Sulfopyruvate; 3-Mercaptolactate; S-Sulfo-L-cysteine; Ethylene; 3-(Methylthio)propanoate; Sulfur dioxide; 1-Deoxy-D-xylulose 5-phosphate; HSO3-; (S)-3-Sulfolactate; (2R)-3-Sulfolactate; 1,2-Dihydroxy-5-(methylthio)pent-1-en-3-one; 2,3-Diketo-5-methylthiopentyl-1-phosphate; 2-Hydroxy-3-keto-5-methylthiopentenyl-1-phosphate; N-Acyl-L-homoserine lactone; 5'-S-Methyl-5'-thioinosine; gamma-L-Glutamyl-L-2-aminobutyrate; Ophthalmate; S-Methyl-1-thio-D-xylulose 5-phosphate

The pathway described above: Cysteine and methionine metabolism - Mycobacterium tuberculosis Beijing/NITR203
KEGG pathway mtj00270
Class: Metabolism > Amino acid metabolism

Cysteine and methionine are sulfur-containing amino acids. Cysteine is synthesized from serine through different pathways in different organism groups. In bacteria and plants, cysteine is converted from serine (via acetylserine) by transfer of hydrogen sulfide. In animals, methionine-derived homocysteine is used as sulfur source and its condensation product with serine (cystathionine) is converted to cysteine. Cysteine is metabolized to pyruvate in multiple routes. Methionine is an essential amino acid, which animals cannot synthesize. In bacteria and plants, methionine is synthesized from aspartate. S-Adenosylmethionine (SAM), synthesized from methionine and ATP, is a methyl group donor in many important transfer reactions including DNA methylation for regulation of gene expression. SAM may also be used to regenerate methionine in the methionine salvage pathway.

[Modules complete in this genome]
  Cysteine biosynthesis, serine => cysteine (M00021)
  Methionine biosynthesis, aspartate => homoserine => methionine (M00017)

[Related pathways]
  Glycolysis / Gluconeogenesis; Alanine, aspartate and glutamate metabolism; Glycine, serine and threonine metabolism; Valine, leucine and isoleucine biosynthesis; Taurine and hypotaurine metabolism; Glutathione metabolism; Pyruvate metabolism; Propanoate metabolism; Pantothenate and CoA biosynthesis; Terpenoid backbone biosynthesis; Sulfur metabolism
